One subsystem of YT_bin_21_pep (JianfengLiu1/Biohydrogen_GEMs_iMeta), a genome-scale metabolic model of an organism or community that the file does not name: 53 reactions and 9 genes.
The model file names no subsystems; reactions are grouped by the subsystem or pathway that their identifiers have in BiGG, VMH, KEGG or MetaCyc, so a group may be only a fragment of its pathway.

reaction | equation | compartment | EC | gene rule | PMID
2-Acyl-sn-glycero-3-phosphoethanolamine (n-C12:0) transporter via facilitated diffusion (periplasm) | 2-Acyl-sn-glycero-3-phosphoethanolamine (n-C12:0) [periplasm] → 2-Acyl-sn-glycero-3-phosphoethanolamine (n-C12:0) [cytosol] | several | - | - | -
2-Acyl-sn-glycero-3-phosphoethanolamine (n-C14:0) transporter via facilitated diffusion (periplasm) | 2-Acyl-sn-glycero-3-phosphoethanolamine (n-C14:0) [periplasm] → 2-Acyl-sn-glycero-3-phosphoethanolamine (n-C14:0) [cytosol] | several | - | - | -
2-Acyl-sn-glycero-3-phosphoethanolamine (n-C14:1) transporter via facilitated diffusion (periplasm) | 2-Acyl-sn-glycero-3-phosphoethanolamine (n-C14:1) [periplasm] → 2-Acyl-sn-glycero-3-phosphoethanolamine (n-C14:1) [cytosol] | several | - | - | -
2-Acyl-sn-glycero-3-phosphoethanolamine (n-C16:0) transporter via facilitated diffusion (periplasm) | 2-Acyl-sn-glycero-3-phosphoethanolamine (n-C16:0) [periplasm] → 2-Acyl-sn-glycero-3-phosphoethanolamine (n-C16:0) [cytosol] | several | - | - | -
2-Acyl-sn-glycero-3-phosphoethanolamine (n-C16:1) transporter via facilitated diffusion (periplasm) | 2-Acyl-sn-glycero-3-phosphoethanolamine (n-C16:1) [periplasm] → 2-Acyl-sn-glycero-3-phosphoethanolamine (n-C16:1) [cytosol] | several | - | - | -
2-Acyl-sn-glycero-3-phosphoethanolamine (n-C18:0) transporter via facilitated diffusion (periplasm) | 2-Acyl-sn-glycero-3-phosphoethanolamine (n-C18:0) [periplasm] → 2-Acyl-sn-glycero-3-phosphoethanolamine (n-C18:0) [cytosol] | several | - | - | -
2-Acyl-sn-glycero-3-phosphoethanolamine (n-C18:1) transporter via facilitated diffusion (periplasm) | 2-Acyl-sn-glycero-3-phosphoethanolamine (n-C18:1) [periplasm] → 2-Acyl-sn-glycero-3-phosphoethanolamine (n-C18:1) [cytosol] | several | - | - | -
2-Acyl-sn-glycero-3-phosphoglycerol (n-C12:0) transporter via facilitated diffusion (periplasm) | 2-Acyl-sn-glycero-3-phosphoglycerol (n-C12:0) [periplasm] → 2-Acyl-sn-glycero-3-phosphoglycerol (n-C12:0) [cytosol] | several | - | - | -
2-Acyl-sn-glycero-3-phosphoglycerol (n-C14:0) transporter via facilitated diffusion (periplasm) | 2-Acyl-sn-glycero-3-phosphoglycerol (n-C14:0) [periplasm] → 2-Acyl-sn-glycero-3-phosphoglycerol (n-C14:0) [cytosol] | several | - | - | -
2-Acyl-sn-glycero-3-phosphoglycerol (n-C14:1) transporter via facilitated diffusion (periplasm) | 2-Acyl-sn-glycero-3-phosphoglycerol (n-C14:1) [periplasm] → 2-Acyl-sn-glycero-3-phosphoglycerol (n-C14:1) [cytosol] | several | - | - | -
2-Acyl-sn-glycero-3-phosphoglycerol (n-C16:0) transporter via facilitated diffusion (periplasm) | 2-Acyl-sn-glycero-3-phosphoglycerol (n-C16:0) [periplasm] → 2-Acyl-sn-glycero-3-phosphoglycerol (n-C16:0) [cytosol] | several | - | - | -
2-Acyl-sn-glycero-3-phosphoglycerol (n-C16:1) transporter via facilitated diffusion (periplasm) | 2-Acyl-sn-glycero-3-phosphoglycerol (n-C16:1) [periplasm] → 2-Acyl-sn-glycero-3-phosphoglycerol (n-C16:1) [cytosol] | several | - | - | -
2-Acyl-sn-glycero-3-phosphoglycerol (n-C18:0) transporter via facilitated diffusion (periplasm) | 2-Acyl-sn-glycero-3-phosphoglycerol (n-C18:0) [periplasm] → 2-Acyl-sn-glycero-3-phosphoglycerol (n-C18:0) [cytosol] | several | - | - | -
2-Acyl-sn-glycero-3-phosphoglycerol (n-C18:1) transporter via facilitated diffusion (periplasm) | 2-Acyl-sn-glycero-3-phosphoglycerol (n-C18:1) [periplasm] → 2-Acyl-sn-glycero-3-phosphoglycerol (n-C18:1) [cytosol] | several | - | - | -
Acetaldehyde reversible transport (periplasm) | Acetaldehyde [periplasm] ⇌ Acetaldehyde [cytosol] | several | - | none (spontaneous) | -
Cadmium (Cd+2) transport out via proton antiport (periplasm) | Cadmium [cytosol] + H+ [periplasm] + Potassium [periplasm] → Cadmium [periplasm] + H+ [cytosol] + Potassium [cytosol] | several | - | YT_bin_21_GM000070 or YT_bin_21_GM000581 or (YT_bin_21_GM000070 and YT_bin_21_GM000581) | -
Chloramphenicol transport via diffusion  periplasm to cytosol | Chloramphenicol [periplasm] → Chloramphenicol [cytosol] | several | - | - | -
CO2 transporter via diffusion (periplasm) | CO2 [periplasm] ⇌ CO2 [cytosol] | several | - | none (spontaneous) | -
Cobalt transport out via proton antiporter (periplasm) | Co2+ [cytosol] + H+ [periplasm] + Potassium [periplasm] → Co2+ [periplasm] + H+ [cytosol] + Potassium [cytosol] | several | - | YT_bin_21_GM000070 or YT_bin_21_GM000581 or (YT_bin_21_GM000070 and YT_bin_21_GM000581) | -
Copper transport via ABC system (periplasm) | ATP [cytosol] + Copper [periplasm] + H2O [cytosol] → ADP [cytosol] + Copper [cytosol] + H+ [cytosol] + Phosphate [cytosol] | several | 3.6.3.4 | YT_bin_21_GM000571 | -
Co transport via diffusion (periplasm to cytosol) | Carbon monoxide [periplasm] ⇌ Carbon monoxide [cytosol] | several | - | none (spontaneous) | -
Formaldehyde transport via diffusion (periplasm) | Formaldehyde [periplasm] ⇌ Formaldehyde [cytosol] | several | - | none (spontaneous) | -
Iron(II) transport out via antiport (periplasm) | Fe2+ [cytosol] + H+ [periplasm] + Potassium [periplasm] → Fe2+ [periplasm] + H+ [cytosol] + Potassium [cytosol] | several | - | YT_bin_21_GM000070 or YT_bin_21_GM000581 or (YT_bin_21_GM000070 and YT_bin_21_GM000581) | -
Sn-glycerol-3-phosphoethanolamine transport via ABC system (periplasm) | ATP [cytosol] + Sn-Glycero-3-phosphoethanolamine [periplasm] + H2O [cytosol] → ADP [cytosol] + Sn-Glycero-3-phosphoethanolamine [cytosol] + H+ [cytosol] + Phosphate [cytosol] | several | - | YT_bin_21_GM001024 | -
Sn-glycerol-3-phosphoglycerol transport via ABC system (periplasm) | ATP [cytosol] + Glycerophosphoglycerol [periplasm] + H2O [cytosol] → ADP [cytosol] + Glycerophosphoglycerol [cytosol] + H+ [cytosol] + Phosphate [cytosol] | several | - | YT_bin_21_GM001024 | -
Sn-Glycerol 3-phosphate transport via ABC system (periplasm) | ATP [cytosol] + Glycerol 3-phosphate [periplasm] + H2O [cytosol] → ADP [cytosol] + Glycerol 3-phosphate [cytosol] + H+ [cytosol] + Phosphate [cytosol] | several | 3.6.3.20 | YT_bin_21_GM001024 | -
Glycerol transport via channel (periplasm) | Glycerol [cytosol] ⇌ Glycerol [periplasm] | several | - | none (spontaneous) | -
H2O transport via diffusion (periplasm) | H2O [periplasm] ⇌ H2O [cytosol] | several | - | YT_bin_21_GM000748 (can also be spontaneous) | -
Methanol reversible transport via diffusion (periplasm) | Methanol [periplasm] ⇌ Methanol [cytosol] | several | - | none (spontaneous) | -
Nickel transport out via antiport (periplasm) | H+ [periplasm] + Potassium [periplasm] + Nickel [cytosol] → H+ [cytosol] + Potassium [cytosol] + Nickel [periplasm] | several | - | YT_bin_21_GM000070 or YT_bin_21_GM000581 or (YT_bin_21_GM000070 and YT_bin_21_GM000581) | -
Phosphatidate transport via ABC system (n-C16:1, periplasm) | ATP [cytosol] + H2O [cytosol] + 1,2-dihexadec-9-enoyl-sn-glycerol 3-phosphate [cytosol] → ADP [cytosol] + H+ [cytosol] + 1,2-dihexadec-9-enoyl-sn-glycerol 3-phosphate [periplasm] + Phosphate [cytosol] | several | - | YT_bin_21_GM001100 or YT_bin_21_GM001101 | -
Phosphatidylethanolamine transport via ABC system (n-C12:0, periplasm) | ATP [cytosol] + H2O [cytosol] + Phosphatidylethanolamine (didodecanoyl, n-C12:0) [cytosol] → ADP [cytosol] + H+ [cytosol] + Phosphatidylethanolamine (didodecanoyl, n-C12:0) [periplasm] + Phosphate [cytosol] | several | - | YT_bin_21_GM001100 or YT_bin_21_GM001101 | -
Phosphatidylethanolamine transport via ABC system (n-C14:0, periplasm) | ATP [cytosol] + H2O [cytosol] + Phosphatidylethanolamine (ditetradecanoyl, n-C14:0) [cytosol] → ADP [cytosol] + H+ [cytosol] + Phosphatidylethanolamine (ditetradecanoyl, n-C14:0) [periplasm] + Phosphate [cytosol] | several | - | YT_bin_21_GM001100 or YT_bin_21_GM001101 | -
Phosphatidylethanolamine transport via ABC system (n-C14:1, periplasm) | ATP [cytosol] + H2O [cytosol] + Phosphatidylethanolamine (ditetradec-7-enoyl, n-C14:1) [cytosol] → ADP [cytosol] + H+ [cytosol] + Phosphatidylethanolamine (ditetradec-7-enoyl, n-C14:1) [periplasm] + Phosphate [cytosol] | several | - | YT_bin_21_GM001100 or YT_bin_21_GM001101 | -
Phosphatidylethanolamine transport via ABC system (n-C16:0, periplasm) | ATP [cytosol] + H2O [cytosol] + Phosphatidylethanolamine (dihexadecanoyl, n-C16:0) [cytosol] → ADP [cytosol] + H+ [cytosol] + Phosphatidylethanolamine (dihexadecanoyl, n-C16:0) [periplasm] + Phosphate [cytosol] | several | - | YT_bin_21_GM001100 or YT_bin_21_GM001101 | -
Phosphatidylethanolamine transport via ABC system (n-C16:1, periplasm) | ATP [cytosol] + H2O [cytosol] + Phosphatidylethanolamine (dihexadec-9enoyl, n-C16:1) [cytosol] → ADP [cytosol] + H+ [cytosol] + Phosphatidylethanolamine (dihexadec-9enoyl, n-C16:1) [periplasm] + Phosphate [cytosol] | several | - | YT_bin_21_GM001100 or YT_bin_21_GM001101 | -
Phosphatidylethanolamine transport via ABC system (n-C18:0, periplasm) | ATP [cytosol] + H2O [cytosol] + Phosphatidylethanolamine (dioctadecanoyl, n-C18:0) [cytosol] → ADP [cytosol] + H+ [cytosol] + Phosphatidylethanolamine (dioctadecanoyl, n-C18:0) [periplasm] + Phosphate [cytosol] | several | - | YT_bin_21_GM001100 or YT_bin_21_GM001101 | -
Phosphatidylethanolamine transport via ABC system (n-C18:1, periplasm) | ATP [cytosol] + H2O [cytosol] + Phosphatidylethanolamine (dioctadec-11-enoyl, n-C18:1) [cytosol] → ADP [cytosol] + H+ [cytosol] + Phosphatidylethanolamine (dioctadec-11-enoyl, n-C18:1) [periplasm] + Phosphate [cytosol] | several | - | YT_bin_21_GM001100 or YT_bin_21_GM001101 | -
Phosphatidylglycerol transport via ABC system (n-C12:0, periplasm) | ATP [cytosol] + H2O [cytosol] + Phosphatidylglycerol (didodecanoyl, n-C12:0) [cytosol] → ADP [cytosol] + H+ [cytosol] + Phosphatidylglycerol (didodecanoyl, n-C12:0) [periplasm] + Phosphate [cytosol] | several | - | YT_bin_21_GM001100 or YT_bin_21_GM001101 | -
Phosphatidylglycerol transport via ABC system (n-C14:0, periplasm) | ATP [cytosol] + H2O [cytosol] + Phosphatidylglycerol (ditetradecanoyl, n-C14:0) [cytosol] → ADP [cytosol] + H+ [cytosol] + Phosphatidylglycerol (ditetradecanoyl, n-C14:0) [periplasm] + Phosphate [cytosol] | several | - | YT_bin_21_GM001100 or YT_bin_21_GM001101 | -
Phosphatidylglycerol transport via ABC system (n-C14:1, periplasm) | ATP [cytosol] + H2O [cytosol] + Phosphatidylglycerol (ditetradec-7-enoyl, n-C14:1) [cytosol] → ADP [cytosol] + H+ [cytosol] + Phosphatidylglycerol (ditetradec-7-enoyl, n-C14:1) [periplasm] + Phosphate [cytosol] | several | - | YT_bin_21_GM001100 or YT_bin_21_GM001101 | -
Phosphatidylglycerol transport via ABC system (n-C16:0, periplasm) | ATP [cytosol] + H2O [cytosol] + Phosphatidylglycerol (dihexadecanoyl, n-C16:0) [cytosol] → ADP [cytosol] + H+ [cytosol] + Phosphatidylglycerol (dihexadecanoyl, n-C16:0) [periplasm] + Phosphate [cytosol] | several | - | YT_bin_21_GM001100 or YT_bin_21_GM001101 | -
Phosphatidylglycerol transport via ABC system (n-C16:1, periplasm) | ATP [cytosol] + H2O [cytosol] + Phosphatidylglycerol (dihexadec-9-enoyl, n-C16:1) [cytosol] → ADP [cytosol] + H+ [cytosol] + Phosphatidylglycerol (dihexadec-9-enoyl, n-C16:1) [periplasm] + Phosphate [cytosol] | several | - | YT_bin_21_GM001100 or YT_bin_21_GM001101 | -
Phosphatidylglycerol transport via ABC system (n-C18:0, periplasm) | ATP [cytosol] + H2O [cytosol] + Phosphatidylglycerol (dioctadecanoyl, n-C18:0) [cytosol] → ADP [cytosol] + H+ [cytosol] + Phosphatidylglycerol (dioctadecanoyl, n-C18:0) [periplasm] + Phosphate [cytosol] | several | - | YT_bin_21_GM001100 or YT_bin_21_GM001101 | -
Phosphatidylglycerol transport via ABC system (n-C18:1, periplasm) | ATP [cytosol] + H2O [cytosol] + Phosphatidylglycerol (dioctadec-11-enoyl, n-C18:1) [cytosol] → ADP [cytosol] + H+ [cytosol] + Phosphatidylglycerol (dioctadec-11-enoyl, n-C18:1) [periplasm] + Phosphate [cytosol] | several | - | YT_bin_21_GM001100 or YT_bin_21_GM001101 | -
Phosphatidylglycerophosphate transport via ABC system (n-C12:0, periplasm) | ATP [cytosol] + H2O [cytosol] + Phosphatidylglycerophosphate (didodecanoyl, n-C12:0) [cytosol] → ADP [cytosol] + H+ [cytosol] + Phosphatidylglycerophosphate (didodecanoyl, n-C12:0) [periplasm] + Phosphate [cytosol] | several | - | YT_bin_21_GM001100 or YT_bin_21_GM001101 | -
Phosphatidylglycerophosphate transport via ABC system (n-C16:1, periplasm) | ATP [cytosol] + H2O [cytosol] + Phosphatidylglycerophosphate (dihexadec-9-enoyl, n-C16:1) [cytosol] → ADP [cytosol] + H+ [cytosol] + Phosphatidylglycerophosphate (dihexadec-9-enoyl, n-C16:1) [periplasm] + Phosphate [cytosol] | several | - | YT_bin_21_GM001100 or YT_bin_21_GM001101 | -
Inorganic diphosphatase (one proton translocation) (periplasm) | H2O [cytosol] + Diphosphate [cytosol] → H+ [periplasm] + 2 Phosphate [cytosol] | several | 3.6.1.1 | YT_bin_21_GM001288 | -
P methyltoluene passive diffusion | P-methyltoluene [periplasm] → P-methyltoluene [cytosol] | several | - | - | -
Sulfite transport via ABC system (periplasm) | ATP [cytosol] + H2O [cytosol] + Sulfite [periplasm] → ADP [cytosol] + H+ [cytosol] + Phosphate [cytosol] + Sulfite [cytosol] | several | - | YT_bin_21_GM000889 | -
Zinc transport out via antiport (periplasm) | H+ [periplasm] + Potassium [periplasm] + Zinc [cytosol] → H+ [cytosol] + Potassium [cytosol] + Zinc [periplasm] | several | - | YT_bin_21_GM000070 or YT_bin_21_GM000581 or (YT_bin_21_GM000070 and YT_bin_21_GM000581) | -
Glutathione export via ABC system (cytoplasm to periplasm) | ATP [cytosol] + Reduced glutathione [cytosol] + H2O [cytosol] → ADP [cytosol] + Reduced glutathione [periplasm] + H+ [cytosol] + Phosphate [cytosol] | several | - | YT_bin_21_GM001100 | -
Reduced glutathione via ABC system (periplasm) | ATP [cytosol] + Reduced glutathione [periplasm] + H2O [cytosol] → ADP [cytosol] + Reduced glutathione [cytosol] + H+ [cytosol] + Phosphate [cytosol] | several | - | - | -

Subsystem: Transport, Inner Membrane